Organism: Bos taurus
Category: Metabolite Pathway / Metabolic
Propagated by homology from SMP0034245

Description:
A triglyceride (TG, triacylglycerol, TAG, or triacylglyceride) is an ester derived from glycerol and three fatty acids. Triglycerides are the main constituents of body fat in humans and other animals, as well as vegetable fat. They are also present in the blood to enable the bidirectional transference of adipose fat and blood glucose from the liver, and are a major component of human skin oils. (Wikipedia) De novo biosynthesis of triglycerides is also known as the phosphatidic acid pathway, and it is mainly associated with the liver and adipose tissue. All membrane-localized enzymes are coloured dark green in the image. First, dihydroxyacetone phosphate (or glycerone phosphate) from glycolysis is used by the cytosolic enzyme glycerol-3-phosphate dehydrogenase [NAD(+)] to synthesize sn-glycerol 3-phosphate. Second, the mitochondrial outer membrane enzyme glycerol-3-phosphate acyltransferase esterifies an acyl-group to the sn-1 position of sn-glycerol 3-phosphate to form 1-acyl-sn-glycerol 3-phosphate (lysophosphatidic acid or LPA). The next three steps are localized to the endoplasmic reticulum membrane. The enzyme 1-acyl-sn-glycerol-3-phosphate acyltransferase converts LPA into phosphatidic acid (1,2-diacyl-sn-glycerol 3-phosphate) by esterifying an acyl-group to the sn-2 position of the glycerol backbone. Next, magnesium-dependent phosphatidate phosphatase catalyzes the conversion of phosphatidic acid into diacylglycerol. Last, the enzyme diacylglycerol O-acyltransferase synthesizes triacylglycerol from diacylglycerol and a fatty acyl-CoA.

Proteins:
Glycerol-3-phosphate dehydrogenase [NAD(+)], cytoplasmic (GPD1, Q5EA88)

Metabolites:
Coenzyme A; DG(20:0/i-18:0/0:0); Dihydroxyacetone phosphate; Eicosanoyl-CoA; Glycerol 3-phosphate; Hydrogen Ion; Isooctadecanoyl-CoA; Lauroyl-CoA; LysoPA(20:0/0:0); NAD; NADH; PA(20:0/i-18:0); Phosphate; TG(20:0/i-18:0/12:0); Water

Reactions among these elements:
1. Dihydroxyacetone phosphate + NADH => Glycerol 3-phosphate + NAD; catalysed by Glycerol-3-phosphate dehydrogenase [NAD(+)], cytoplasmic (GPD1)
2. Eicosanoyl-CoA + Glycerol 3-phosphate => Coenzyme A + LysoPA(20:0/0:0); catalysed by Glycerol-3-phosphate acyltransferase (GNPAT)
3. LysoPA(20:0/0:0) + Isooctadecanoyl-CoA => Coenzyme A + PA(20:0/i-18:0); catalysed by 1-Acyl-sn-glycerol-3-phosphate acyltransferase (AGPAT1)
4. PA(20:0/i-18:0) + Water => DG(20:0/i-18:0/0:0) + Phosphate; catalysed by Phosphatidate phosphatase
5. DG(20:0/i-18:0/0:0) + Lauroyl-CoA => TG(20:0/i-18:0/12:0) + Coenzyme A; catalysed by Diacylglycerol O-acyltransferase

References:
PMID 16305752, PMID 16276094, PMID 11860120, PMID 19393038, PMID 11827942, PMID 12077321

Pathway: De Novo Triacylglycerol Biosynthesis TG(20:0/i-18:0/12:0) (SMP0159943, PW161612)